Glycerophospholipid metabolism in Escherichia coli O157:H7 str. Sakai
Subsystem of KBase model GCF_000008865.1, a genome-scale metabolic model of Escherichia coli O157:H7 str. Sakai. It holds 112 reactions and 24 genes.
The model file names no subsystems; reactions are grouped by the subsystem or pathway that their identifiers have in BiGG, VMH, KEGG or MetaCyc, so a group may be only a fragment of its pathway.

1. Lysophospholipase L1 (2-acylglycerophosphoethanolamine, n-C16:1) (periplasm), EC 3.1.1.5
   H2O + 1-Acyl-sn-glycero-3-phosphoethanolamine hexadec-9-enoyl ⇌ H+ + Glycerophosphoethanolamine + hexadecenoate  (cytosol)
   Genes: pldB

2. Lysophospholipase L2 (2-acylglycerophosphoethanolamine, n-C12:0), EC 3.1.1.5
   H2O + 2-Acyl-sn-glycero-3-phosphoethanolamine dodecanoyl ⇌ H+ + Glycerophosphoethanolamine + ddca  (cytosol)
   Genes: pldB

3. Lysophospholipase L1 (2-acylglycerophosphoethanolamine, n-C18:1) (periplasm), EC 3.1.1.5
   H2O + L-2-Lysophosphatidylethanolamine ⇌ H+ + Glycerophosphoethanolamine + octadecenoate  (cytosol)
   Genes: pldB

4. Lysophospholipase L2 (2-acylglycerophosphoethanolamine, n-C16:0), EC 3.1.1.5
   H2O + 2-Acyl-sn-glycero-3-phosphoethanolamine (n-C16:0) ⇌ H+ + Palmitate + Glycerophosphoethanolamine  (cytosol)
   Genes: pldB

5. Lysophospholipase L1 (2-acylglycerophosphotidate, n-C16:0) (periplasm), EC 3.1.1.5
   H2O + 1-hexadecanoyl-sn-glycerol 3-phosphate ⇌ 2 H+ + Glycerol-3-phosphate + Palmitate  (cytosol)
   Genes: pldB

6. Lysophospholipase L2 (2-acylglycerophosphotidate, n-C12:0), EC 3.1.1.5
   H2O + 2-dodecanoyl-sn-glycerol 3-phosphate ⇌ 2 H+ + Glycerol-3-phosphate + ddca  (cytosol)
   Genes: pldB

7. Lysophospholipase L1 (2-acylglycerophosphotidate, n-C12:0) (periplasm), EC 3.1.1.5
   H2O + 1-dodecanoyl-sn-glycerol 3-phosphate ⇌ H+ + Glycerol-3-phosphate + ddca  (cytosol)
   Genes: pldB

8. Lysophospholipase L2 (2-acylglycerophosphotidate, n-C18:1), EC 3.1.1.5
   H2O + 2-octadec-11-enoyl-sn-glycerol 3-phosphate ⇌ 2 H+ + Glycerol-3-phosphate + octadecenoate  (cytosol)
   Genes: pldB

9. Lysophospholipase L1 (2-acylglycerophosphotidate, n-C18:1) (periplasm), EC 3.1.1.5
   H2O + 1-octadec-11-enoyl-sn-glycerol 3-phosphate ⇌ 2 H+ + Glycerol-3-phosphate + octadecenoate  (cytosol)
   Genes: pldB

10. sn-Glycerol-3-phosphate:NADP+ 2-oxidoreductase, EC 1.1.1.94
   NADP + Glycerol-3-phosphate ⇌ NADPH + H+ + Glycerone-phosphate  (cytosol)
   Genes: gpsA

11. sn-Glycerol-3-phosphate:NAD+ 2-oxidoreductase, EC 1.1.1.8, 1.1.1.94
   NAD + Glycerol-3-phosphate ⇌ NADH + H+ + Glycerone-phosphate  (cytosol)
   Genes: gpsA

12. sn-Glycerol-3-phosphate:(acceptor) 2-oxidoreductase, EC 1.1.5.3, 1.1.99.5
   FAD + H+ + Glycerol-3-phosphate ⇌ Glycerone-phosphate + FADH2  (cytosol)
   Genes: glpB or glpD or glpA

13. glycerol-3-phosphate acyltransferase (C18:0), EC 2.3.1.15
   H+ + Glycerol-3-phosphate + Octadecanoyl-ACP → ACP + 1-octadecanoyl-sn-glycerol 3-phosphate  (cytosol)
   Genes: plsB or (plsX and plsY)

14. Lysophospholipase L1 (2-acylglycerophosphotidate, n-C18:0) (periplasm), EC 3.1.1.5
   H2O + 1-octadecanoyl-sn-glycerol 3-phosphate ⇌ H+ + Glycerol-3-phosphate + ocdca  (cytosol)
   Genes: pldB

15. Phosphatidylglycerol synthase (n-C16:0), EC 2.7.8.5
   Glycerol-3-phosphate + CDP-1,2-dihexadecanoylglycerol ⇌ CMP + Phosphatidylglycerophosphate dihexadecanoyl  (cytosol)
   Genes: pgsA and ynbA

16. phosphatidylglycerol phosphate phosphatase (n-C16:0), EC 3.1.3.27
   H2O + Phosphatidylglycerophosphate dihexadecanoyl → Phosphate + H+ + Phosphatidylglycerol dihexadecanoyl  (cytosol)
   Genes: pgpA or pgpB

17. Phosphatidylglycerol synthase (n-C18:1), EC 2.7.8.5
   Glycerol-3-phosphate + CDP-1,2-dioctadec-11-enoylglycerol ⇌ CMP + Phosphatidylglycerophosphate dioctadec-11-enoyl  (cytosol)
   Genes: pgsA and ynbA

18. phosphatidylglycerol phosphate phosphatase (n-C18:1), EC 3.1.3.27
   H2O + Phosphatidylglycerophosphate dioctadec-11-enoyl → Phosphate + H+ + Phosphatidylglycerol dioctadec-11-enoyl  (cytosol)
   Genes: pgpA or pgpB

19. Lysophospholipase L2 (2-acylglycerophosphotidate, n-C18:0), EC 3.1.1.5
   H2O + 2-octadecanoyl-sn-glycerol 3-phosphate ⇌ 2 H+ + Glycerol-3-phosphate + ocdca  (cytosol)
   Genes: pldB

20. Lysophospholipase L2 (2-acylglycerophosphotidate, n-C16:1), EC 3.1.1.5
   H2O + 2-hexadec-9-enoyl-sn-glycerol 3-phosphate ⇌ 2 H+ + Glycerol-3-phosphate + hexadecenoate  (cytosol)
   Genes: pldB

21. glycerol-3-phosphate acyltransferase (C12:0), EC 2.3.1.15
   Glycerol-3-phosphate + Dodecanoyl-ACP → ACP + 1-dodecanoyl-sn-glycerol 3-phosphate  (cytosol)
   Genes: plsB or (plsX and plsY)

22. 1-tetradecanoyl-sn-glycerol 3-phosphate O-acyltransferase (n-C12:0), EC 2.3.1.51
   H+ + Dodecanoyl-ACP + 1-dodecanoyl-sn-glycerol 3-phosphate → ACP + 1,2-didodecanoyl-sn-glycerol 3-phosphate  (cytosol)
   Genes: plsC

23. CDP-diacylglycerol synthetase (n-C12:0), EC 2.7.7.41
   CTP + 1,2-didodecanoyl-sn-glycerol 3-phosphate ⇌ PPi + H+ + CDP-1,2-didodecanoylglycerol  (cytosol)
   Genes: cdsA and ynbB

24. Phosphatidylserine syntase (n-C12:0), EC 2.7.8.8
   L-Serine + CDP-1,2-didodecanoylglycerol → CMP + 2 H+ + phosphatidylserine didodecanoyl  (cytosol)
   Genes: pssA

25. Phosphatidylserine decarboxylase (n-C12:0), EC 4.1.1.65
   2 H+ + phosphatidylserine didodecanoyl ⇌ CO2 + phosphatidylethanolamine didodecanoyl  (cytosol)
   Genes: psd

26. CDP-Diacylglycerol pyrophostatase (n-C12:0), EC 3.6.1.26
   H2O + CDP-1,2-didodecanoylglycerol → CMP + H+ + 1,2-didodecanoyl-sn-glycerol 3-phosphate  (cytosol)
   Genes: cdh

27. diacylglycerol kinase (n-C12:0), EC 2.7.1.107
   ATP + 1,2-Diacyl-sn-glycerol didodecanoyl ⇌ ADP + 1,2-didodecanoyl-sn-glycerol 3-phosphate  (cytosol)
   Genes: dgkA and ECs_1316

28. Phosphatidylglycerol synthase (n-C12:0), EC 2.7.8.5
   Glycerol-3-phosphate + CDP-1,2-didodecanoylglycerol ⇌ CMP + Phosphatidylglycerophosphate didodecanoyl  (cytosol)
   Genes: pgsA and ynbA

29. phosphatidylglycerol phosphate phosphatase (n-C14:0), EC 3.1.3.27
   H2O + Phosphatidylglycerophosphate didodecanoyl → Phosphate + H+ + Phosphatidylglycerol didodecanoyl  (cytosol)
   Genes: pgpA or pgpB

30. Phosphatidylglycerol synthase (n-C18:0), EC 2.7.8.5
   Glycerol-3-phosphate + CDP-1,2-dioctadecanoylglycerol ⇌ CMP + Phosphatidylglycerophosphate dioctadecanoyl  (cytosol)
   Genes: pgsA and ynbA

31. phosphatidylglycerol phosphate phosphatase (n-C18:0), EC 3.1.3.27
   H2O + Phosphatidylglycerophosphate dioctadecanoyl → Phosphate + H+ + Phosphatidylglycerol dioctadecanoyl  (cytosol)
   Genes: pgpA or pgpB

32. Lysophospholipase L2 (2-acylglycerophosphotidate, n-C16:0), EC 3.1.1.5
   H2O + 2-hexadecanoyl-sn-glycerol 3-phosphate ⇌ 2 H+ + Glycerol-3-phosphate + Palmitate  (cytosol)
   Genes: pldB

33. glycerol-3-phosphate acyltransferase (C14:0), EC 2.3.1.15
   Glycerol-3-phosphate + Myristoyl-ACP → ACP + 1-tetradecanoyl-sn-glycerol 3-phosphate  (cytosol)
   Genes: plsB or (plsX and plsY)

34. 1-tetradecanoyl-sn-glycerol 3-phosphate O-acyltransferase (n-C14:0), EC 2.3.1.51
   H+ + Myristoyl-ACP + 1-tetradecanoyl-sn-glycerol 3-phosphate → ACP + 1,2-ditetradecanoyl-sn-glycerol 3-phosphate  (cytosol)
   Genes: plsC

35. CDP-diacylglycerol synthetase (n-C14:0), EC 2.7.7.41
   CTP + 1,2-ditetradecanoyl-sn-glycerol 3-phosphate ⇌ PPi + H+ + CDP-1,2-ditetradecanoylglycerol  (cytosol)
   Genes: cdsA and ynbB

36. Phosphatidylserine syntase (n-C14:0), EC 2.7.8.8
   L-Serine + CDP-1,2-ditetradecanoylglycerol → CMP + 2 H+ + phosphatidylserine ditetradecanoyl  (cytosol)
   Genes: pssA

37. Phosphatidylserine decarboxylase (n-C14:0), EC 4.1.1.65
   2 H+ + phosphatidylserine ditetradecanoyl ⇌ CO2 + phosphatidylethanolamine ditetradecanoyl  (cytosol)
   Genes: psd

38. CDP-Diacylglycerol pyrophostatase (n-C14:0), EC 3.6.1.26
   H2O + CDP-1,2-ditetradecanoylglycerol → CMP + H+ + 1,2-ditetradecanoyl-sn-glycerol 3-phosphate  (cytosol)
   Genes: cdh

39. diacylglycerol kinase (n-C14:0), EC 2.7.1.107
   ATP + 1,2-Diacyl-sn-glycerol ditetradecanoyl ⇌ ADP + 1,2-ditetradecanoyl-sn-glycerol 3-phosphate  (cytosol)
   Genes: dgkA and ECs_1316

40. Phosphatidylglycerol synthase (n-C14:0), EC 2.7.8.5
   Glycerol-3-phosphate + CDP-1,2-ditetradecanoylglycerol ⇌ CMP + Phosphatidylglycerophosphate ditetradecanoyl  (cytosol)
   Genes: pgsA and ynbA

41. phosphatidylglycerol phosphate phosphatase (n-C14:0), EC 3.1.3.27
   H2O + Phosphatidylglycerophosphate ditetradecanoyl → Phosphate + H+ + Phosphatidylglycerol ditetradecanoyl  (cytosol)
   Genes: pgpA or pgpB

42. Lysophospholipase L1 (2-acylglycerophosphotidate, n-C14:0) (periplasm), EC 3.1.1.5
   H2O + 1-tetradecanoyl-sn-glycerol 3-phosphate ⇌ H+ + Glycerol-3-phosphate + Myristic acid  (cytosol)
   Genes: pldB

43. glycerol-3-phosphate acyltransferase (C18:1), EC 2.3.1.15
   2 H+ + Glycerol-3-phosphate + Octadecenoyl-ACP → ACP + 1-octadec-11-enoyl-sn-glycerol 3-phosphate  (cytosol)
   Genes: plsB or (plsX and plsY)

44. 1-octadec-7-enoyl-sn-glycerol 3-phosphate O-acyltransferase (n-C18:1), EC 2.3.1.51
   H+ + Octadecenoyl-ACP + 1-octadec-11-enoyl-sn-glycerol 3-phosphate → ACP + 1,2-dioctadec-11-enoyl-sn-glycerol 3-phosphate  (cytosol)
   Genes: plsC

45. diacylglycerol kinase (n-C18:1), EC 2.7.1.107
   ATP + 1,2-Diacyl-sn-glycerol dioctadec-11-enoyl ⇌ ADP + 1,2-dioctadec-11-enoyl-sn-glycerol 3-phosphate  (cytosol)
   Genes: dgkA and ECs_1316

46. CDP-diacylglycerol synthetase (n-C18:1), EC 2.7.7.41
   CTP + 1,2-dioctadec-11-enoyl-sn-glycerol 3-phosphate ⇌ PPi + H+ + CDP-1,2-dioctadec-11-enoylglycerol  (cytosol)
   Genes: cdsA and ynbB

47. CDP-Diacylglycerol pyrophostatase (n-C18:1), EC 3.6.1.26
   H2O + CDP-1,2-dioctadec-11-enoylglycerol → CMP + H+ + 1,2-dioctadec-11-enoyl-sn-glycerol 3-phosphate  (cytosol)
   Genes: cdh

48. Phosphatidylserine syntase (n-C18:1), EC 2.7.8.8
   L-Serine + CDP-1,2-dioctadec-11-enoylglycerol → CMP + 2 H+ + phosphatidylserine dioctadec-11-enoyl  (cytosol)
   Genes: pssA

49. Phosphatidylserine decarboxylase (n-C18:1), EC 4.1.1.65
   2 H+ + phosphatidylserine dioctadec-11-enoyl ⇌ CO2 + phosphatidylethanolamine dioctadec-11-enoyl  (cytosol)
   Genes: psd

50. Phosphatidylglycerol synthase (n-C14:1), EC 2.7.8.5
   Glycerol-3-phosphate + CDP-1,2-ditetradec-7-enoylglycerol ⇌ CMP + Phosphatidylglycerophosphate ditetradec-7-enoyl  (cytosol)
   Genes: pgsA and ynbA

51. phosphatidylglycerol phosphate phosphatase (n-C14:1), EC 3.1.3.27
   H2O + Phosphatidylglycerophosphate ditetradec-7-enoyl → Phosphate + H+ + Phosphatidylglycerol ditetradec-7-enoyl  (cytosol)
   Genes: pgpA or pgpB

52. Lysophospholipase L2 (2-acylglycerophosphotidate, n-C14:0), EC 3.1.1.5
   H2O + 2-tetradecanoyl-sn-glycerol 3-phosphate ⇌ 2 H+ + Glycerol-3-phosphate + Myristic acid  (cytosol)
   Genes: pldB

53. glycerol-3-phosphate acyltransferase (C14:1), EC 2.3.1.15
   2 H+ + Glycerol-3-phosphate + Tetradecenoyl-ACP → ACP + 1-tetradec-7-enoyl-sn-glycerol 3-phosphate  (cytosol)
   Genes: plsB or (plsX and plsY)

54. Lysophospholipase L1 (2-acylglycerophosphotidate, n-C14:1) (periplasm), EC 3.1.1.5
   H2O + 1-tetradec-7-enoyl-sn-glycerol 3-phosphate → 2 H+ + Glycerol-3-phosphate + tetradecenoate  (cytosol)
   Genes: pldB

55. glycerol-3-phosphate acyltransferase (C16:1), EC 2.3.1.15
   2 H+ + Glycerol-3-phosphate + Hexadecenoyl-ACP → ACP + 1-hexadec-9-enoyl-sn-glycerol 3-phosphate  (cytosol)
   Genes: plsB or (plsX and plsY)

56. 1-hexadec-7-enoyl-sn-glycerol 3-phosphate O-acyltransferase (n-C16:1), EC 2.3.1.51
   H+ + Hexadecenoyl-ACP + 1-hexadec-9-enoyl-sn-glycerol 3-phosphate → ACP + 1,2-dihexadec-9-enoyl-sn-glycerol 3-phosphate  (cytosol)
   Genes: plsC

57. CDP-diacylglycerol synthetase (n-C16:1), EC 2.7.7.41
   CTP + 1,2-dihexadec-9-enoyl-sn-glycerol 3-phosphate ⇌ PPi + H+ + CDP-1,2-dihexadec-9-enoylglycerol  (cytosol)
   Genes: cdsA and ynbB

58. Phosphatidylserine syntase (n-C16:1), EC 2.7.8.8
   L-Serine + CDP-1,2-dihexadec-9-enoylglycerol → CMP + 2 H+ + phosphatidylserine dihexadec-9-enoyl  (cytosol)
   Genes: pssA

59. Phosphatidylserine decarboxylase (n-C16:1), EC 4.1.1.65
   2 H+ + phosphatidylserine dihexadec-9-enoyl ⇌ CO2 + phosphatidylethanolamine dihexadec-9enoyl  (cytosol)
   Genes: psd

60. CDP-Diacylglycerol pyrophostatase (n-C16:1), EC 3.6.1.26
   H2O + CDP-1,2-dihexadec-9-enoylglycerol → CMP + H+ + 1,2-dihexadec-9-enoyl-sn-glycerol 3-phosphate  (cytosol)
   Genes: cdh

61. diacylglycerol kinase (n-C16:1), EC 2.7.1.107
   ATP + 1,2-Diacyl-sn-glycerol dihexadec-9-enoyl ⇌ ADP + 1,2-dihexadec-9-enoyl-sn-glycerol 3-phosphate  (cytosol)
   Genes: dgkA and ECs_1316

62. Phosphatidylglycerol synthase (n-C16:1), EC 2.7.8.5
   Glycerol-3-phosphate + CDP-1,2-dihexadec-9-enoylglycerol ⇌ CMP + Phosphatidylglycerophosphate dihexadec-9-enoyl  (cytosol)
   Genes: pgsA and ynbA

63. phosphatidylglycerol phosphate phosphatase (n-C16:1), EC 3.1.3.27
   H2O + Phosphatidylglycerophosphate dihexadec-9-enoyl → Phosphate + H+ + Phosphatidylglycerol dihexadec-9-enoyl  (cytosol)
   Genes: pgpA or pgpB

64. Lysophospholipase L1 (2-acylglycerophosphotidate, n-C16:1) (periplasm), EC 3.1.1.5
   H2O + 1-hexadec-9-enoyl-sn-glycerol 3-phosphate ⇌ 2 H+ + Glycerol-3-phosphate + hexadecenoate  (cytosol)
   Genes: pldB

65. glycerol-3-phosphate acyltransferase (C16:0), EC 2.3.1.15
   2 H+ + Glycerol-3-phosphate + Palmitoyl-ACP → ACP + 1-hexadecanoyl-sn-glycerol 3-phosphate  (cytosol)
   Genes: plsB or (plsX and plsY)

66. 1-hexadecanoyl-sn-glycerol 3-phosphate O-acyltransferase (n-C16:0), EC 2.3.1.51
   H+ + Palmitoyl-ACP + 1-hexadecanoyl-sn-glycerol 3-phosphate → ACP + 1,2-dihexadecanoyl-sn-glycerol 3-phosphate  (cytosol)
   Genes: plsC

67. diacylglycerol kinase (n-C16:0), EC 2.7.1.107
   ATP + 1,2-Diacyl-sn-glycerol dihexadecanoyl ⇌ ADP + 1,2-dihexadecanoyl-sn-glycerol 3-phosphate  (cytosol)
   Genes: dgkA and ECs_1316

68. CDP-diacylglycerol synthetase (n-C16:0), EC 2.7.7.41
   CTP + 1,2-dihexadecanoyl-sn-glycerol 3-phosphate ⇌ PPi + H+ + CDP-1,2-dihexadecanoylglycerol  (cytosol)
   Genes: cdsA and ynbB

69. CDP-Diacylglycerol pyrophostatase (n-C16:0), EC 3.6.1.26
   H2O + CDP-1,2-dihexadecanoylglycerol → CMP + H+ + 1,2-dihexadecanoyl-sn-glycerol 3-phosphate  (cytosol)
   Genes: cdh

70. Phosphatidylserine syntase (n-C16:0), EC 2.7.8.8
   L-Serine + CDP-1,2-dihexadecanoylglycerol → CMP + 2 H+ + phosphatidylserine dihexadecanoyl  (cytosol)
   Genes: pssA

71. Phosphatidylserine decarboxylase (n-C16:0), EC 4.1.1.65
   2 H+ + phosphatidylserine dihexadecanoyl ⇌ CO2 + phosphatidylethanolamine dihexadecanoyl  (cytosol)
   Genes: psd

72. Lysophospholipase L1 (2-acylglycerophosphoglycerol, n-C16:1) (periplasm), EC 3.1.1.5
   H2O + 1-Acyl-sn-glycero-3-phosphoglycerol hexadec-9-enoyl ⇌ H+ + Glycerophosphoglycerol + hexadecenoate  (cytosol)
   Genes: pldB

73. Glycerophosphodiester phosphodiesterase (Glycerophosphoglycerol), EC 3.1.4.46
   H2O + Glycerophosphoglycerol → H+ + Glycerol-3-phosphate + Glycerol  (cytosol)
   Genes: ugpQ or glpQ

74. Lysophospholipase L2 (2-acylglycerophosphoglycerol, n-C12:0), EC 3.1.1.5
   H2O + 2-Acyl-sn-glycero-3-phosphoglycerol dodecanoyl ⇌ H+ + ddca + Glycerophosphoglycerol  (cytosol)
   Genes: pldB

75. Lysophospholipase L1 (2-acylglycerophosphoethanolamine, n-C12:0) (periplasm), EC 3.1.1.5
   H2O + 1-Acyl-sn-glycero-3-phosphoethanolamine dodecanoyl ⇌ H+ + Glycerophosphoethanolamine + ddca  (cytosol)
   Genes: pldB

76. Lysophospholipase L2 (2-acylglycerophosphoethanolamine, n-C18:1), EC 3.1.1.5
   H2O + 2-Acyl-sn-glycero-3-phosphoethanolamine octadec-11-enoyl ⇌ H+ + Glycerophosphoethanolamine + octadecenoate  (cytosol)
   Genes: pldB

77. Lysophospholipase L2 (2-acylglycerophosphoethanolamine, n-C14:0), EC 3.1.1.5
   H2O + 2-Acyl-sn-glycero-3-phosphoethanolamine tetradecanoyl ⇌ H+ + Glycerophosphoethanolamine + Myristic acid  (cytosol)
   Genes: pldB

78. Lysophospholipase L2 (2-acylglycerophosphoethanolamine, n-C18:0), EC 3.1.1.5
   H2O + 2-Acyl-sn-glycero-3-phosphoethanolamine (n-C18:0) ⇌ H+ + Glycerophosphoethanolamine + ocdca  (cytosol)
   Genes: pldB

79. Lysophospholipase L1 (2-acylglycerophosphoethanolamine, n-C14:0) (periplasm), EC 3.1.1.5
   H2O + 1-Acyl-sn-glycero-3-phosphoethanolamine tetradecanoyl ⇌ H+ + Glycerophosphoethanolamine + Myristic acid  (cytosol)
   Genes: pldB

80. sn-Glycero-3-phosphoethanolamine glycerophosphohydrolase, EC 3.1.4.2, 3.1.4.46
   H2O + Glycerophosphoethanolamine → H+ + Glycerol-3-phosphate + Aminoethanol  (cytosol)
   Genes: ugpQ or glpQ

81. ethanolamine ammonia-lyase (acetaldehyde-forming), EC 4.3.1.7
   Aminoethanol → NH3 + Acetaldehyde  (cytosol)
   Genes: eutB or eutC

82. Lysophospholipase L1 (2-acylglycerophosphoethanolamine, n-C16:0) (periplasm), EC 3.1.1.5
   H2O + 1-Acyl-sn-glycero-3-phosphoethanolamine hexadecanoyl ⇌ H+ + Palmitate + Glycerophosphoethanolamine  (cytosol)
   Genes: pldB

83. Lysophospholipase L1 (2-acylglycerophosphoglycerol, n-C16:0) (periplasm), EC 3.1.1.5
   H2O + 1-Acyl-sn-glycero-3-phosphoglycerol hexadecanoyl ⇌ H+ + Palmitate + Glycerophosphoglycerol  (cytosol)
   Genes: pldB

84. Lysophospholipase L2 (2-acylglycerophosphoglycerol, n-C16:0), EC 3.1.1.5
   H2O + 2-Acyl-sn-glycero-3-phosphoglycerol hexadecanoyl ⇌ H+ + Palmitate + Glycerophosphoglycerol  (cytosol)
   Genes: pldB

85. Lysophospholipase L1 (2-acylglycerophosphoglycerol, n-C18:0) (periplasm), EC 3.1.1.5
   H2O + 1-Acyl-sn-glycero-3-phosphoglycerol octadecanoyl ⇌ H+ + ocdca + Glycerophosphoglycerol  (cytosol)
   Genes: pldB

86. Lysophospholipase L2 (2-acylglycerophosphoglycerol, n-C18:0), EC 3.1.1.5
   H2O + 2-Acyl-sn-glycero-3-phosphoglycerol octadecanoyl ⇌ H+ + ocdca + Glycerophosphoglycerol  (cytosol)
   Genes: pldB

87. Lysophospholipase L1 (2-acylglycerophosphoglycerol, n-C14:1) (periplasm), EC 3.1.1.5
   H2O + 1-Acyl-sn-glycero-3-phosphoglycerol tetradec-7-enoyl ⇌ H+ + Glycerophosphoglycerol + tetradecenoate  (cytosol)
   Genes: pldB

88. Lysophospholipase L2 (2-acylglycerophosphoglycerol, n-C14:0), EC 3.1.1.5
   H2O + 2-Acyl-sn-glycero-3-phosphoglycerol tetradecanoyl ⇌ H+ + Glycerophosphoglycerol + Myristic acid  (cytosol)
   Genes: pldB

89. Lysophospholipase L2 (2-acylglycerophosphoglycerol, n-C18:1), EC 3.1.1.5
   H2O + 2-Acyl-sn-glycero-3-phosphoglycerol octadec-11-enoyl ⇌ H+ + Glycerophosphoglycerol + octadecenoate  (cytosol)
   Genes: pldB

90. Lysophospholipase L1 (2-acylglycerophosphoglycerol, n-C12:0) (periplasm), EC 3.1.1.5
   H2O + 1-Acyl-sn-glycero-3-phosphoglycerol dodecanoyl ⇌ H+ + ddca + Glycerophosphoglycerol  (cytosol)
   Genes: pldB

91. Lysophospholipase L1 (2-acylglycerophosphoglycerol, n-C14:0) (periplasm), EC 3.1.1.5
   H2O + 1-Acyl-sn-glycero-3-phosphoglycerol tetradecanoyl ⇌ H+ + Glycerophosphoglycerol + Myristic acid  (cytosol)
   Genes: pldB

92. Lysophospholipase L1 (2-acylglycerophosphoglycerol, n-C18:1) (periplasm), EC 3.1.1.5
   H2O + 1-Acyl-sn-glycero-3-phosphoglycerol octadec-11-enoyl ⇌ H+ + Glycerophosphoglycerol + octadecenoate  (cytosol)
   Genes: pldB

93. Lysophospholipase L2 (2-acylglycerophosphoglycerol, n-C16:1), EC 3.1.1.5
   H2O + 2-Acyl-sn-glycero-3-phosphoglycerol hexadec-9-enoyl ⇌ H+ + Glycerophosphoglycerol + hexadecenoate  (cytosol)
   Genes: pldB

94. Lysophospholipase L2 (2-acylglycerophosphoethanolamine, n-C16:1), EC 3.1.1.5
   H2O + 2-Acyl-sn-glycero-3-phosphoethanolamine hexadec-9-enoyl ⇌ H+ + Glycerophosphoethanolamine + hexadecenoate  (cytosol)
   Genes: pldB

95. Lysophospholipase L1 (2-acylglycerophosphoethanolamine, n-C14:1) (periplasm), EC 3.1.1.5
   H2O + 1-Acyl-sn-glycero-3-phosphoethanolamine tetradec-7-enoyl ⇌ H+ + Glycerophosphoethanolamine + tetradecenoate  (cytosol)
   Genes: pldB

96. 1-tetradec-7-enoyl-sn-glycerol 3-phosphate O-acyltransferase (n-C14:1), EC 2.3.1.51
   H+ + Tetradecenoyl-ACP + 1-tetradec-7-enoyl-sn-glycerol 3-phosphate → ACP + 1,2-ditetradec-7-enoyl-sn-glycerol 3-phosphate  (cytosol)
   Genes: plsC

97. diacylglycerol kinase (n-C14:1), EC 2.7.1.107
   ATP + 1,2-Diacyl-sn-glycerol ditetradec-7-enoyl ⇌ ADP + 1,2-ditetradec-7-enoyl-sn-glycerol 3-phosphate  (cytosol)
   Genes: dgkA and ECs_1316

98. CDP-diacylglycerol synthetase (n-C14:1), EC 2.7.7.41
   CTP + 1,2-ditetradec-7-enoyl-sn-glycerol 3-phosphate ⇌ PPi + H+ + CDP-1,2-ditetradec-7-enoylglycerol  (cytosol)
   Genes: cdsA and ynbB

99. CDP-Diacylglycerol pyrophostatase (n-C14:1), EC 3.6.1.26
   H2O + CDP-1,2-ditetradec-7-enoylglycerol → CMP + H+ + 1,2-ditetradec-7-enoyl-sn-glycerol 3-phosphate  (cytosol)
   Genes: cdh

100. Phosphatidylserine syntase (n-C14:1), EC 2.7.8.8
   L-Serine + CDP-1,2-ditetradec-7-enoylglycerol → CMP + 2 H+ + phosphatidylserine ditetradec-7-enoyl  (cytosol)
   Genes: pssA

101. Phosphatidylserine decarboxylase (n-C14:1), EC 4.1.1.65
   2 H+ + phosphatidylserine ditetradec-7-enoyl ⇌ CO2 + phosphatidylethanolamine ditetradec-7-enoyl  (cytosol)
   Genes: psd

102. 1-octadecanoyl-sn-glycerol 3-phosphate O-acyltransferase (n-C18:0), EC 2.3.1.51
   2 H+ + Octadecanoyl-ACP + 1-octadecanoyl-sn-glycerol 3-phosphate → ACP + 1,2-dioctadecanoyl-sn-glycerol 3-phosphate  (cytosol)
   Genes: plsC

103. CDP-diacylglycerol synthetase (n-C18:0), EC 2.7.7.41
   CTP + 1,2-dioctadecanoyl-sn-glycerol 3-phosphate ⇌ PPi + H+ + CDP-1,2-dioctadecanoylglycerol  (cytosol)
   Genes: cdsA and ynbB

104. Phosphatidylserine syntase (n-C18:0), EC 2.7.8.8
   L-Serine + CDP-1,2-dioctadecanoylglycerol → CMP + 2 H+ + phosphatidylserine dioctadecanoyl  (cytosol)
   Genes: pssA

105. Phosphatidylserine decarboxylase (n-C18:0), EC 4.1.1.65
   2 H+ + phosphatidylserine dioctadecanoyl ⇌ CO2 + phosphatidylethanolamine dioctadecanoyl  (cytosol)
   Genes: psd

106. CDP-Diacylglycerol pyrophostatase (n-C18:0), EC 3.6.1.26
   H2O + CDP-1,2-dioctadecanoylglycerol → CMP + H+ + 1,2-dioctadecanoyl-sn-glycerol 3-phosphate  (cytosol)
   Genes: cdh

107. diacylglycerol kinase (n-C18:0), EC 2.7.1.107
   ATP + 1,2-Diacyl-sn-glycerol dioctadecanoyl ⇌ ADP + 1,2-dioctadecanoyl-sn-glycerol 3-phosphate  (cytosol)
   Genes: dgkA and ECs_1316

108. sn-Glycero-3-phosphocholine glycerophosphohydrolase, EC 3.1.4.2, 3.1.4.46
   H2O + Glycerophosphocholine → H+ + Glycerol-3-phosphate + Choline  (cytosol)
   Genes: ugpQ or glpQ

109. Lysophospholipase L2 (2-acylglycerophosphoglycerol, n-C14:1), EC 3.1.1.5
   H2O + 2-Acyl-sn-glycero-3-phosphoglycerol tetradec-7-enoyl → H+ + Glycerophosphoglycerol + tetradecenoate  (cytosol)
   Genes: pldB

110. Lysophospholipase L2 (2-acylglycerophosphoethanolamine, n-C14:1), EC 3.1.1.5
   H2O + 2-Acyl-sn-glycero-3-phosphoethanolamine tetradec-7-enoyl → H+ + Glycerophosphoethanolamine + tetradecenoate  (cytosol)
   Genes: pldB

111. Lysophospholipase L1 (2-acylglycerophosphoethanolamine, n-C18:0) (periplasm), EC 3.1.1.5
   H2O + H+ + L-2-Lysophosphatidylethanolamine → Glycerophosphoethanolamine + ocdca  (cytosol)
   Genes: pldB

112. Lysophospholipase L2 (2-acylglycerophosphotidate, n-C14:1), EC 3.1.1.5
   H2O + 2-tetradec-7-enoyl-sn-glycerol 3-phosphate → 2 H+ + Glycerol-3-phosphate + tetradecenoate  (cytosol)
   Genes: pldB